One subsystem of AGORA2 Mycobacterium abscessus M115, a genome-scale metabolic model of Mycobacterium abscessus M115, version 2.01: 9 reactions and 44 genes.
Reactions are grouped by the subsystem they have in other AGORA2 strains.

1. Acetoacetyl Coenzyme A:Acetate Coa-Transferase, EC 6.2.1.16
   Acetoacetate + ATP + CoA → Acetoacetyl-CoA + AMP + Diphosphate  (cytoplasm)
   Genes: UUM_RS0117000 or UUM_RS0116995 or UUM_RS0101350 or UUM_RS0101355 or ((UUM_RS0112865 or UUM_RS0123180 or UUM_RS0117730 or UUM_RS0100430 or UUM_RS0100480 or UUM_RS0115885 or UUM_RS0100950 or UUM_RS0109290 or UUM_RS0105280 or UUM_RS0101370 or UUM_RS0121880 or UUM_RS0117000 or UUM_RS0121205 or UUM_RS0122080 or UUM_RS0100140 or UUM_RS0118815 or UUM_RS0116995 or UUM_RS0112270 or UUM_RS0113210 or UUM_RS0115030 or UUM_RS0109285 or UUM_RS0102480 or UUM_RS0111175 or UUM_RS0102790 or UUM_RS0107065 or UUM_RS0116945 or UUM_RS1000000126475 or UUM_RS0114755 or UUM_RS0123510 or UUM_RS0124765 or UUM_RS0121030 or UUM_RS0101350 or UUM_RS0124590 or UUM_RS0102465) and unknown gene)
   Rhea 16120; KEGG R01357; MetaNetX MNXR95136

2. Methylmalonyl-CoA mutase, EC 5.4.99.2
   Succinyl-CoA ⇌ (R)-methylmalonyl-CoA(5-)  (cytoplasm)
   Genes: UUM_RS0110720
   MetaNetX MNXR3604

3. Acetate Coenzyme A Ligase (ADP-Forming), EC 6.2.1.13
   ATP + CoA + Propionate → ADP + phosphate + Propanoyl-CoA  (cytoplasm)
   Genes: UUM_RS0122545 and unknown gene
   MetaNetX MNXR95221

4. 2-Methylcitrate Synthase, EC 2.3.3.5
   H2O + Oxaloacetate + Propanoyl-CoA → 2-methylcitrate(3-) + CoA + H+  (cytoplasm)
   Genes: UUM_RS0100175
   Rhea 23783; KEGG R00931; MetaNetX MNXR101417

5. 2-methylcitrate dehydratase, EC 4.2.1.79
   2-methylcitrate(3-) → (Z)-but-2-ene-1,2,3-tricarboxylate + H2O  (cytoplasm)
   Genes: UUM_RS0100185
   MetaNetX MNXR33677

6. 2-Methylisocitrate Dehydratase, EC 4.2.1.99
   (Z)-but-2-ene-1,2,3-tricarboxylate + H2O ⇌ (2S,3R)-3-hydroxybutane-1,2,3-tricarboxylate  (cytoplasm)
   Genes: UUM_RS0110620
   MetaNetX MNXR3548

7. methylisocitrate lyase, EC 4.1.3.30
   (2S,3R)-3-hydroxybutane-1,2,3-tricarboxylate ⇌ Pyruvate + Succinate  (cytoplasm)
   Genes: UUM_RS0100180 or UUM_RS0105805
   MetaNetX MNXR3442

8. Phosphate acetyltransferase, EC 2.3.1.8
   phosphate + Propanoyl-CoA → CoA + Propanoyl phosphate  (cytoplasm)
   Genes: UUM_RS0102150
   MetaNetX MNXR4501

9. Propionate kinase, EC 2.7.2.1
   ADP + Propanoyl phosphate ⇌ ATP + Propionate  (cytoplasm)
   Genes: UUM_RS0102155
   MetaNetX MNXR4375

Genes: UUM_RS0117000, UUM_RS0116995, UUM_RS0101350, UUM_RS0101355, UUM_RS0112865, UUM_RS0123180, UUM_RS0117730, UUM_RS0100430, UUM_RS0100480, UUM_RS0115885, UUM_RS0100950, UUM_RS0109290, UUM_RS0105280, UUM_RS0101370, UUM_RS0121880, UUM_RS0121205, UUM_RS0122080, UUM_RS0100140, UUM_RS0118815, UUM_RS0112270, UUM_RS0113210, UUM_RS0115030, UUM_RS0109285, UUM_RS0102480, UUM_RS0111175, UUM_RS0102790, UUM_RS0107065, UUM_RS0116945, UUM_RS1000000126475, UUM_RS0114755, UUM_RS0123510, UUM_RS0124765, UUM_RS0121030, UUM_RS0124590, UUM_RS0102465, UUM_RS0122545, UUM_RS0100185, UUM_RS0100180, UUM_RS0105805, UUM_RS0100175, UUM_RS0110620, UUM_RS0110720, UUM_RS0102155, UUM_RS0102150

Subsystem: Propanoate metabolism